Nitrogen metabolism in Oscillospiraceae bacterium
Subsystem of 1898205.8 (emmamglass/ProbioticsAndWomensHealth), a genome-scale metabolic model of Oscillospiraceae bacterium. It holds 6 reactions and 11 genes.
The model file names no subsystems; reactions are grouped by the subsystem or pathway that their identifiers have in BiGG, VMH, KEGG or MetaCyc, so a group may be only a fragment of its pathway.
Identifiers like capr:EQM14_07960 are KEGG genes, often of other species, which seem to stand in for this genome's matching genes.

- Carbamate + ATP <-> ADP + Carbamoylphosphate in the cytosol. ATP:carbamate phosphotransferase (EC 2.7.2.2), encoded by capr:EQM14_07960 or haxi:HAALTHF_04080n or capr:EQM14_07955 or ths:TES1_0501.
- Ethylnitronate + O2 + H+ + FMNH2 <-> Nitrite + H2O + FMN + Acetaldehyde in the cytosol. ethylnitronate:oxygen 2-oxidoreductase (nitrite-forming) (EC 1.13.12.16), encoded by abut:Ami103574_14870 or amij:EQM06_11510.
- 3 NADH + 4 H+ + Nitrite -> NH4OH + H2O + 3 NAD in the cytosol. ammonium-hydroxide:NADP+ oxidoreductase (EC 1.7.1.4), encoded by drt:Dret_1495.
- 7 H+ + Nitrite + 6 Reducedferredoxin <-> 2 H2O + NH3 + 6 Oxidizedferredoxin in the cytosol. Ferredoxin--Nitrite Reductase (EC 1.7.7.1), encoded by bprs:CK3_09570.
- Hydroxylamine + NADH + 2 H+ -> H2O + NAD + NH3 in the cytosol. Hydroxylamine Reductase (Nadh) (EC 1.7.1.10, 1.7.99.1), encoded by mew:MSWAN_2151 or cpy:Cphy_2846.
- R-CN + 2 H2O <-> NH3 + Carboxylic acid in the cytosol. Nitrile aminohydrolase (EC 3.5.5.1, 3.5.5.2, 3.5.5.5), encoded by lrs:PX52LOC_04805.